Alanine and aspartate metabolism in Salmonella enterica subsp enterica serovar Newport str SL254
Subsystem of AGORA2 Salmonella enterica subsp enterica serovar Newport str SL254, a genome-scale metabolic model of Salmonella enterica subsp enterica serovar Newport str SL254, version 2.01. It holds 12 reactions and 20 genes.

reaction | equation | compartment | EC | gene rule | PMID
Alanine Racemase | L-alanine <=> D-alanine | cytosol | 5.1.1.1 | 423368.8.2036.peg or 423368.8.4562.peg | -
D-alanine--D-alanine ligase (EC 6.3.2.4) | 2 D-alanine + ATP => ADP + D-Alanyl-D-alanine + H+ + phosphate | cytosol | 6.3.2.4 | - | -
D-Amino acid dehydrogenase | D-alanine + FAD + H2O => FADH2 + Ammonium + Pyruvate | cytosol | 1.4.99.1 | MB33_RS09455 | -
N-Acetyl-L-Aspartate Amidohydrolase | N-acetyl-L-aspartate(2-) + H2O => Acetate + L-aspartate | cytosol | 3.5.1.15 | WP_000026689.1 or MB33_RS12010 | -
Argininosuccinate Synthase | L-aspartate + ATP + L-citrulline => AMP + N(omega)-(L-Arginino)succinate + H+ + Diphosphate | cytosol | 6.3.4.5 | 423368.8.3580_23.peg | -
Argininosuccinate Lyase | N(omega)-(L-Arginino)succinate <=> L-arginine + Fumarate | cytosol | 4.3.2.1 | 423368.8.1447_25.peg or 423368.8.4446_26.peg | -
Asparagine Synthase (Glutamine-Hydrolysing) | L-aspartate + ATP + L-glutamine + H2O => AMP + L-asparagine + L-glutamate + H+ + Diphosphate | cytosol | 6.3.5.4 | 423368.8.860_11.peg | -
L Aspartate ammonia ligase ADP forming | L-aspartate + ATP + Ammonium <=> ADP + L-asparagine + H+ + phosphate | cytosol | - | WP_000442833.1 or MB33_RS03015 | -
L-Asparagine Amidohydrolase / Cyanoamino Acid Metabolism / Nitrogen Metabolism Ec:3.5.1.1 Ec:3.5.1.38 | L-asparagine + H2O => L-aspartate + Ammonium | cytosol | 3.5.1.38 | 423368.8.1515_16.peg or 423368.8.3397_15.peg or 423368.8.3891_15.peg | -
asparagine synthetase | L-aspartate + ATP + Ammonium => AMP + L-asparagine + H+ + Diphosphate | cytosol | 6.3.1.1 | 423368.8.4176.peg | -
L-aspartase | L-aspartate => Fumarate + Ammonium | cytosol | 4.3.1.1 | WP_000069440.1 or MB33_RS19445 | -
Aspartate Transaminase | 2-Oxoglutarate + L-aspartate <=> L-glutamate + Oxaloacetate | cytosol | 2.6.1.1 | 423368.8.1142.peg or 423368.8.1781.peg or 423368.8.3061.peg | -

Genes: 423368.8.2036.peg, 423368.8.4562.peg, 423368.8.1447_25.peg, 423368.8.4446_26.peg, 423368.8.3580_23.peg, 423368.8.860_11.peg, 423368.8.4176.peg, WP_000442833.1, MB33_RS03015, WP_000069440.1, MB33_RS19445, 423368.8.1142.peg, 423368.8.1781.peg, 423368.8.3061.peg, MB33_RS09455, WP_000026689.1, MB33_RS12010, 423368.8.1515_16.peg, 423368.8.3397_15.peg, 423368.8.3891_15.peg